One subsystem of AGORA2 Bacteroides fragilis CL07T12C05, a genome-scale metabolic model of Bacteroides fragilis CL07T12C05, version 2.01: 108 reactions and 24 genes.

1. 2-methylpropionyl-ACPmalonyl-[acyl-carrier-protein] C-acyltransferase (decarboxylating), EC 2.3.1.41
   2-methylpropionyl-ACP,isobutyryl-ACP + H+ + Malonyl-[acyl-carrier protein] → 4-methyl-3-oxo-pentanoyl-ACP + acyl carrier protein + CO2  (cytosol)
   Genes: HMPREF1056_RS20550 and (HMPREF1056_RS17915 or HMPREF1056_RS03820 or HMPREF1056_RS00895 or HMPREF1056_RS17905)

2. 4-methyl-3-oxo-pentanoyl-ACPNADP+ oxidoreductase, EC 1.1.1.100
   4-methyl-3-oxo-pentanoyl-ACP + H+ + NADPH ⇌ 4-methyl-3-hydroxy-pentanoyl-ACP + NADP+  (cytosol)
   Genes: HMPREF1056_RS14545 or HMPREF1056_RS15060 or HMPREF1056_RS07820 or HMPREF1056_RS17910 or HMPREF1056_RS14550 or HMPREF1056_RS00180

3. 3-methylbutanoyl-ACPmalonyl-[acyl-carrier-protein] C-acyltransferase (decarboxylating), EC 2.3.1.41
   3-methylbutanoyl-ACP,isovaleryl-ACP + H+ + Malonyl-[acyl-carrier protein] → 5-methyl-3-oxo-hexanoyl-ACP + acyl carrier protein + CO2  (cytosol)
   Genes: HMPREF1056_RS20550 and (HMPREF1056_RS17915 or HMPREF1056_RS03820 or HMPREF1056_RS00895 or HMPREF1056_RS17905)

4. 5-methyl-3-oxo-hexanoyl-ACPNADP+ oxidoreductase, EC 1.1.1.100
   5-methyl-3-oxo-hexanoyl-ACP + H+ + NADPH ⇌ 5-methyl-3-hydroxy-hexanoyl-ACP + NADP+  (cytosol)
   Genes: HMPREF1056_RS14545 or HMPREF1056_RS15060 or HMPREF1056_RS07820 or HMPREF1056_RS14550 or HMPREF1056_RS17910 or HMPREF1056_RS00180

5. 5-methyl-3-hydroxy-hexanoyl-ACP hydro-lyase, EC 4.2.1.59
   5-methyl-3-hydroxy-hexanoyl-ACP → 5-methyl-trans-hex-2-enoyl-ACP + H2O  (cytosol)

6. 5-methyl-trans-hex-2-enoyl-ACPNAD+ oxidoreductase (A-specific), EC 1.3.1.9
   5-methyl-trans-hex-2-enoyl-ACP + H+ + NADH → 5-methyl-hexanoyl-ACP + NAD+  (cytosol)
   Genes: HMPREF1056_RS17235

7. 5-methyl-hexanoyl-ACPmalonyl-[acyl-carrier-protein] C-acyltransferase (decarboxylating), EC 2.3.1.41
   5-methyl-hexanoyl-ACP + H+ + Malonyl-[acyl-carrier protein] → 7-methyl-3-oxo-octanoyl-ACP + acyl carrier protein + CO2  (cytosol)
   Genes: (HMPREF1056_RS17915 or HMPREF1056_RS03820 or HMPREF1056_RS00895 or HMPREF1056_RS17905) and HMPREF1056_RS20550

8. 7-methyl-3-oxo-octanoyl-ACPNADP+ oxidoreductase, EC 1.1.1.100
   7-methyl-3-oxo-octanoyl-ACP + H+ + NADPH ⇌ 7-methyl-3-hydroxy-octanoyl-ACP + NADP+  (cytosol)
   Genes: HMPREF1056_RS00180 or HMPREF1056_RS14550 or HMPREF1056_RS17910 or HMPREF1056_RS07820 or HMPREF1056_RS15060 or HMPREF1056_RS14545

9. 7-methyl-3-hydroxy-octanoyl-ACP hydro-lyase, EC 4.2.1.59
   7-methyl-3-hydroxy-octanoyl-ACP → 7-methyl-trans-oct-2-enoyl-ACP + H2O  (cytosol)

10. 7-methyl-trans-oct-2-enoyl-ACPNAD+ oxidoreductase (A-specific), EC 1.3.1.9
   7-methyl-trans-oct-2-enoyl-ACP + H+ + NADH → 7-methyl-octanoyl-ACP + NAD+  (cytosol)
   Genes: HMPREF1056_RS17235

11. 7-methyl-octanoyl-ACPmalonyl-[acyl-carrier-protein] C-acyltransferase (decarboxylating), EC 2.3.1.41
   7-methyl-octanoyl-ACP + H+ + Malonyl-[acyl-carrier protein] → 9-methyl-3-oxo-decanoyl-ACP + acyl carrier protein + CO2  (cytosol)
   Genes: HMPREF1056_RS20550 and (HMPREF1056_RS17915 or HMPREF1056_RS03820 or HMPREF1056_RS00895 or HMPREF1056_RS17905)

12. 9-methyl-3-oxo-decanoyl-ACPNADP+ oxidoreductase, EC 1.1.1.100
   9-methyl-3-oxo-decanoyl-ACP + H+ + NADPH ⇌ 9-methyl-3-hydroxy-decanoyl-ACP + NADP+  (cytosol)
   Genes: HMPREF1056_RS00180 or HMPREF1056_RS17910 or HMPREF1056_RS14550 or HMPREF1056_RS07820 or HMPREF1056_RS15060 or HMPREF1056_RS14545

13. 9-methyl-3-hydroxy-decanoyl-ACP hydro-lyase, EC 4.2.1.59
   9-methyl-3-hydroxy-decanoyl-ACP → 9-methyl-trans-dec-2-enoyl-ACP + H2O  (cytosol)

14. 9-methyl-trans-dec-2-enoyl-ACPNAD+ oxidoreductase (A-specific), EC 1.3.1.9
   9-methyl-trans-dec-2-enoyl-ACP + H+ + NADH → 9-methyl-decanoyl-ACP + NAD+  (cytosol)
   Genes: HMPREF1056_RS17235

15. 9-methyl-decanoyl-ACPmalonyl-[acyl-carrier-protein] C-acyltransferase (decarboxylating), EC 2.3.1.41
   9-methyl-decanoyl-ACP + H+ + Malonyl-[acyl-carrier protein] → 11-methyl-3-oxo-dodecanoyl-ACP + acyl carrier protein + CO2  (cytosol)
   Genes: (HMPREF1056_RS03820 or HMPREF1056_RS17915 or HMPREF1056_RS17905 or HMPREF1056_RS00895) and HMPREF1056_RS20550

16. 11-methyl-3-oxo-dodecanoyl-ACPNADP+ oxidoreductase, EC 1.1.1.100
   11-methyl-3-oxo-dodecanoyl-ACP + H+ + NADPH ⇌ 11-methyl-3-hydroxy-dodecanoyl-ACP + NADP+  (cytosol)
   Genes: HMPREF1056_RS07820 or HMPREF1056_RS14550 or HMPREF1056_RS17910 or HMPREF1056_RS00180 or HMPREF1056_RS14545 or HMPREF1056_RS15060

17. 11-methyl-3-hydroxy-dodecanoyl-ACP hydro-lyase, EC 4.2.1.59
   11-methyl-3-hydroxy-dodecanoyl-ACP → 11-methyl-trans-dodec-2-enoyl-ACP + H2O  (cytosol)

18. 11-methyl-trans-dodec-2-enoyl-ACPNAD+ oxidoreductase (A-specific), EC 1.3.1.9
   11-methyl-trans-dodec-2-enoyl-ACP + H+ + NADH → 11-methyl-dodecanoyl-ACP + NAD+  (cytosol)
   Genes: HMPREF1056_RS17235

19. 11-methyl-dodecanoyl-ACPmalonyl-[acyl-carrier-protein] C-acyltransferase (decarboxylating), EC 2.3.1.41
   11-methyl-dodecanoyl-ACP + H+ + Malonyl-[acyl-carrier protein] → 13-methyl-3-oxo-tetra-decanoyl-ACP + acyl carrier protein + CO2  (cytosol)
   Genes: (HMPREF1056_RS03820 or HMPREF1056_RS17915 or HMPREF1056_RS17905 or HMPREF1056_RS00895) and HMPREF1056_RS20550

20. 13-methyl-3-oxo-tetra-decanoyl-ACPNADP+ oxidoreductase, EC 1.1.1.100
   13-methyl-3-oxo-tetra-decanoyl-ACP + H+ + NADPH ⇌ 13-methyl-3-hydroxy-tetra-decanoyl-ACP + NADP+  (cytosol)
   Genes: HMPREF1056_RS07820 or HMPREF1056_RS14550 or HMPREF1056_RS17910 or HMPREF1056_RS00180 or HMPREF1056_RS14545 or HMPREF1056_RS15060

21. 13-methyl-3-hydroxy-tetra-decanoyl-ACP hydro-lyase, EC 4.2.1.59
   13-methyl-3-hydroxy-tetra-decanoyl-ACP → 13-methyl-trans-tetra-dec-2-enoyl-ACP + H2O  (cytosol)

22. 13-methyl-trans-tetra-dec-2-enoyl-ACPNAD+ oxidoreductase (A-specific), EC 1.3.1.9
   13-methyl-trans-tetra-dec-2-enoyl-ACP + H+ + NADH → 13-methyl-tetra-decanoyl-ACP + NAD+  (cytosol)
   Genes: HMPREF1056_RS17235

23. 13-methyl-tetra-decanoyl-ACPmalonyl-[acyl-carrier-protein] C-acyltransferase (decarboxylating), EC 2.3.1.41
   13-methyl-tetra-decanoyl-ACP + H+ + Malonyl-[acyl-carrier protein] → 15-methyl-3-oxo-hexa-decanoyl-ACP + acyl carrier protein + CO2  (cytosol)
   Genes: HMPREF1056_RS20550 and (HMPREF1056_RS17905 or HMPREF1056_RS00895 or HMPREF1056_RS03820 or HMPREF1056_RS17915)

24. 15-methyl-3-oxo-hexa-decanoyl-ACPNADP+ oxidoreductase, EC 1.1.1.100
   15-methyl-3-oxo-hexa-decanoyl-ACP + H+ + NADPH ⇌ 15-methyl-3-hydroxy-hexa-decanoyl-ACP + NADP+  (cytosol)
   Genes: HMPREF1056_RS14545 or HMPREF1056_RS15060 or HMPREF1056_RS17910 or HMPREF1056_RS14550 or HMPREF1056_RS07820 or HMPREF1056_RS00180

25. 15-methyl-3-hydroxy-hexa-decanoyl-ACP hydro-lyase, EC 4.2.1.59
   15-methyl-3-hydroxy-hexa-decanoyl-ACP → 15-methyl-trans-hexa-dec-2-enoyl-ACP + H2O  (cytosol)

26. 15-methyl-trans-hexa-dec-2-enoyl-ACPNAD+ oxidoreductase (A-specific), EC 1.3.1.9
   15-methyl-trans-hexa-dec-2-enoyl-ACP + H+ + NADH → 15-methyl-hexa-decanoyl-ACP + NAD+  (cytosol)
   Genes: HMPREF1056_RS17235

27. 4-methyl-3-oxo-hexanoyl-ACPmalonyl-[acyl-carrier-protein] C-acyltransferase (decarboxylating), EC 2.3.1.41
   2-methylbutanoyl-ACP,2-methylbutyryl-ACP + H+ + Malonyl-[acyl-carrier protein] → 4-methyl-3-oxo-hexanoyl-ACP + acyl carrier protein + CO2  (cytosol)
   Genes: (HMPREF1056_RS17915 or HMPREF1056_RS03820 or HMPREF1056_RS00895 or HMPREF1056_RS17905) and HMPREF1056_RS20550

28. 4-methyl-3-oxo-hexanoyl-ACPNADP+ oxidoreductase, EC 1.1.1.100
   4-methyl-3-oxo-hexanoyl-ACP + H+ + NADPH ⇌ 4-methyl-3-hydroxy-hexanoyl-ACP + NADP+  (cytosol)
   Genes: HMPREF1056_RS15060 or HMPREF1056_RS14545 or HMPREF1056_RS00180 or HMPREF1056_RS14550 or HMPREF1056_RS17910 or HMPREF1056_RS07820

29. 4-methyl-3-hydroxy-hexanoyl-ACP hydro-lyase, EC 4.2.1.59
   4-methyl-3-hydroxy-hexanoyl-ACP → 4-methyl-trans-hex-2-enoyl-ACP + H2O  (cytosol)

30. 4-methyl-trans-hex-2-enoyl-ACPNAD+ oxidoreductase (A-specific), EC 1.3.1.9
   4-methyl-trans-hex-2-enoyl-ACP + H+ + NADH → 4-methyl-hexanoyl-ACP + NAD+  (cytosol)
   Genes: HMPREF1056_RS17235

31. 4-methyl-hexanoyl-ACPmalonyl-[acyl-carrier-protein] C-acyltransferase (decarboxylating), EC 2.3.1.41
   4-methyl-hexanoyl-ACP + H+ + Malonyl-[acyl-carrier protein] → 6-methyl-3-oxo-octanoyl-ACP + acyl carrier protein + CO2  (cytosol)
   Genes: (HMPREF1056_RS03820 or HMPREF1056_RS17915 or HMPREF1056_RS17905 or HMPREF1056_RS00895) and HMPREF1056_RS20550

32. 6-methyl-3-oxo-octanoyl-ACPNADP+ oxidoreductase, EC 1.1.1.100
   6-methyl-3-oxo-octanoyl-ACP + H+ + NADPH ⇌ 6-methyl-3-hydroxy-octanoyl-ACP + NADP+  (cytosol)
   Genes: HMPREF1056_RS00180 or HMPREF1056_RS07820 or HMPREF1056_RS14550 or HMPREF1056_RS17910 or HMPREF1056_RS15060 or HMPREF1056_RS14545

33. 6-methyl-3-hydroxy-octanoyl-ACP hydro-lyase, EC 4.2.1.59
   6-methyl-3-hydroxy-octanoyl-ACP → 6-methyl-trans-oct-2-enoyl-ACP + H2O  (cytosol)

34. 6-methyl-trans-oct-2-enoyl-ACPNAD+ oxidoreductase (A-specific), EC 1.3.1.9
   6-methyl-trans-oct-2-enoyl-ACP + H+ + NADH → 6-methyl-octanoyl-ACP + NAD+  (cytosol)
   Genes: HMPREF1056_RS17235

35. 6-methyl-octanoyl-ACPmalonyl-[acyl-carrier-protein] C-acyltransferase (decarboxylating), EC 2.3.1.41
   6-methyl-octanoyl-ACP + H+ + Malonyl-[acyl-carrier protein] → 8-methyl-3-oxo-decanoyl-ACP + acyl carrier protein + CO2  (cytosol)
   Genes: (HMPREF1056_RS03820 or HMPREF1056_RS17915 or HMPREF1056_RS17905 or HMPREF1056_RS00895) and HMPREF1056_RS20550

36. 8-methyl-3-oxo-decanoyl-ACPNADP+ oxidoreductase, EC 1.1.1.100
   8-methyl-3-oxo-decanoyl-ACP + H+ + NADPH ⇌ 8-methyl-3-hydroxy-decanoyl-ACP + NADP+  (cytosol)
   Genes: HMPREF1056_RS00180 or HMPREF1056_RS07820 or HMPREF1056_RS14550 or HMPREF1056_RS17910 or HMPREF1056_RS15060 or HMPREF1056_RS14545

37. 8-methyl-3-hydroxy-decanoyl-ACP hydro-lyase, EC 4.2.1.59
   8-methyl-3-hydroxy-decanoyl-ACP → 8-methyl-trans-dec-2-enoyl-ACP + H2O  (cytosol)

38. 8-methyl-trans-dec-2-enoyl-ACPNAD+ oxidoreductase (A-specific), EC 1.3.1.9
   8-methyl-trans-dec-2-enoyl-ACP + H+ + NADH → 8-methyl-decanoyl-ACP + NAD+  (cytosol)
   Genes: HMPREF1056_RS17235

39. 8-methyl-decanoyl-ACPmalonyl-[acyl-carrier-protein] C-acyltransferase (decarboxylating), EC 2.3.1.41
   8-methyl-decanoyl-ACP + H+ + Malonyl-[acyl-carrier protein] → 10-methyl-3-oxo-dodecanoyl-ACP + acyl carrier protein + CO2  (cytosol)
   Genes: (HMPREF1056_RS00895 or HMPREF1056_RS17905 or HMPREF1056_RS17915 or HMPREF1056_RS03820) and HMPREF1056_RS20550

40. 10-methyl-3-oxo-dodecanoyl-ACPNADP+ oxidoreductase, EC 1.1.1.100
   10-methyl-3-oxo-dodecanoyl-ACP + H+ + NADPH ⇌ 10-methyl-3-hydroxy-dodecanoyl-ACP + NADP+  (cytosol)
   Genes: HMPREF1056_RS15060 or HMPREF1056_RS14545 or HMPREF1056_RS00180 or HMPREF1056_RS07820 or HMPREF1056_RS17910 or HMPREF1056_RS14550

41. 10-methyl-3-hydroxy-dodecanoyl-ACP hydro-lyase, EC 4.2.1.59
   10-methyl-3-hydroxy-dodecanoyl-ACP → 10-methyl-trans-dodec-2-enoyl-ACP + H2O  (cytosol)

42. 10-methyl-trans-dodec-2-enoyl-ACPNAD+ oxidoreductase (A-specific), EC 1.3.1.9
   10-methyl-trans-dodec-2-enoyl-ACP + H+ + NADH → 10-methyl-dodecanoyl-ACP + NAD+  (cytosol)
   Genes: HMPREF1056_RS17235

43. 10-methyl-dodecanoyl-ACPmalonyl-[acyl-carrier-protein] C-acyltransferase (decarboxylating), EC 2.3.1.41
   10-methyl-dodecanoyl-ACP + H+ + Malonyl-[acyl-carrier protein] → 12-methyl-3-oxo-tetra-decanoyl-ACP + acyl carrier protein + CO2  (cytosol)
   Genes: HMPREF1056_RS20550 and (HMPREF1056_RS00895 or HMPREF1056_RS17905 or HMPREF1056_RS17915 or HMPREF1056_RS03820)

44. 12-methyl-3-oxo-tetra-decanoyl-ACPNADP+ oxidoreductase, EC 1.1.1.100
   12-methyl-3-oxo-tetra-decanoyl-ACP + H+ + NADPH ⇌ 12-methyl-3-hydroxy-tetra-decanoyl-ACP + NADP+  (cytosol)
   Genes: HMPREF1056_RS14550 or HMPREF1056_RS17910 or HMPREF1056_RS07820 or HMPREF1056_RS00180 or HMPREF1056_RS14545 or HMPREF1056_RS15060

45. 12-methyl-3-hydroxy-tetra-decanoyl-ACP hydro-lyase, EC 4.2.1.59
   12-methyl-3-hydroxy-tetra-decanoyl-ACP → 12-methyl-trans-tetra-dec-2-enoyl-ACP + H2O  (cytosol)

46. 12-methyl-trans-tetra-dec-2-enoyl-ACPNAD+ oxidoreductase (A-specific), EC 1.3.1.9
   12-methyl-trans-tetra-dec-2-enoyl-ACP + H+ + NADH → 12-methyl-tetra-decanoyl-ACP + NAD+  (cytosol)
   Genes: HMPREF1056_RS17235

47. 12-methyl-tetra-decanoyl-ACPmalonyl-[acyl-carrier-protein] C-acyltransferase (decarboxylating), EC 2.3.1.41
   12-methyl-tetra-decanoyl-ACP + H+ + Malonyl-[acyl-carrier protein] → 14-methyl-3-oxo-hexa-decanoyl-ACP + acyl carrier protein + CO2  (cytosol)
   Genes: HMPREF1056_RS20550 and (HMPREF1056_RS17905 or HMPREF1056_RS00895 or HMPREF1056_RS03820 or HMPREF1056_RS17915)

48. 14-methyl-3-oxo-hexa-decanoyl-ACPNADP+ oxidoreductase, EC 1.1.1.100
   14-methyl-3-oxo-hexa-decanoyl-ACP + H+ + NADPH ⇌ 14-methyl-3-hydroxy-hexa-decanoyl-ACP + NADP+  (cytosol)
   Genes: HMPREF1056_RS14545 or HMPREF1056_RS15060 or HMPREF1056_RS07820 or HMPREF1056_RS17910 or HMPREF1056_RS14550 or HMPREF1056_RS00180

49. 14-methyl-3-hydroxy-hexa-decanoyl-ACP hydro-lyase, EC 4.2.1.59
   14-methyl-3-hydroxy-hexa-decanoyl-ACP → 14-methyl-trans-hexa-dec-2-enoyl-ACP + H2O  (cytosol)

50. 14-methyl-trans-hexa-dec-2-enoyl-ACPNAD+ oxidoreductase (A-specific), EC 1.3.1.9
   14-methyl-trans-hexa-dec-2-enoyl-ACP + H+ + NADH → 14-methyl-hexa-decanoyl-ACP + NAD+  (cytosol)
   Genes: HMPREF1056_RS17235

51. 10-methyl-trans-undec-2-enoyl-ACPNAD+ oxidoreductase (A-specific), EC 1.3.1.9
   10-methyl-trans-undec-2-enoyl-ACP + H+ + NADH → 10-methyl-undecanoyl-ACP + NAD+  (cytosol)
   Genes: HMPREF1056_RS17235

52. 10-methyl-undecanoyl-ACPmalonyl-[acyl-carrier-protein] C-acyltransferase (decarboxylating), EC 2.3.1.41
   10-methyl-undecanoyl-ACP + H+ + Malonyl-[acyl-carrier protein] → 12-methyl-3-oxo-tridecanoyl-ACP + acyl carrier protein + CO2  (cytosol)
   Genes: HMPREF1056_RS20550 and (HMPREF1056_RS17915 or HMPREF1056_RS03820 or HMPREF1056_RS00895 or HMPREF1056_RS17905)

53. 12-methyl-3-oxo-tridecanoyl-ACPNADP+ oxidoreductase, EC 1.1.1.100
   12-methyl-3-oxo-tridecanoyl-ACP + H+ + NADPH ⇌ 12-methyl-3-hydroxy-tridecanoyl-ACP + NADP+  (cytosol)
   Genes: HMPREF1056_RS15060 or HMPREF1056_RS14545 or HMPREF1056_RS00180 or HMPREF1056_RS17910 or HMPREF1056_RS14550 or HMPREF1056_RS07820

54. 12-methyl-trans-tridec-2-enoyl-ACPNAD+ oxidoreductase (A-specific), EC 1.3.1.9
   12-methyl-trans-tridec-2-enoyl-ACP + H+ + NADH → 12-methyl-tridecanoyl-ACP + NAD+  (cytosol)
   Genes: HMPREF1056_RS17235

55. 12-methyl-tridecanoyl-ACPmalonyl-[acyl-carrier-protein] C-acyltransferase (decarboxylating), EC 2.3.1.41
   12-methyl-tridecanoyl-ACP + H+ + Malonyl-[acyl-carrier protein] → 14-methyl-3-oxo-pentadecanoyl-ACP + acyl carrier protein + CO2  (cytosol)
   Genes: HMPREF1056_RS20550 and (HMPREF1056_RS17915 or HMPREF1056_RS03820 or HMPREF1056_RS00895 or HMPREF1056_RS17905)

56. 14-methyl-3-oxo-pentadecanoyl-ACPNADP+ oxidoreductase, EC 1.1.1.100
   14-methyl-3-oxo-pentadecanoyl-ACP + H+ + NADPH ⇌ 14-methyl-3-hydroxy-pentadecanoyl-ACP + NADP+  (cytosol)
   Genes: HMPREF1056_RS00180 or HMPREF1056_RS07820 or HMPREF1056_RS17910 or HMPREF1056_RS14550 or HMPREF1056_RS15060 or HMPREF1056_RS14545

57. 14-methyl-trans-pentadec-2-enoyl-ACPNAD+ oxidoreductase (A-specific), EC 1.3.1.9
   14-methyl-trans-pentadec-2-enoyl-ACP + H+ + NADH → 14-methyl-pentadecanoyl-ACP + NAD+  (cytosol)
   Genes: HMPREF1056_RS17235

58. enoyl-[acyl-carrier-protein] reductase (NADH) (n-C16:0), EC 1.3.1.9
   H+ + NADH + trans-Hexadec-2-enoyl-[acyl-carrier protein] → NAD+ + Palmitoyl-ACP (n-C16:0ACP)  (cytosol)
   Genes: HMPREF1056_RS17235

59. 3-oxoacyl-[acyl-carrier-protein] synthase (n-C18:0), EC 2.3.1.41
   H+ + Malonyl-[acyl-carrier protein] + Palmitoyl-ACP (n-C16:0ACP) → 3-Oxooctadecanoyl-[acyl-carrier protein] + acyl carrier protein + CO2  (cytosol)
   Genes: (HMPREF1056_RS00895 or HMPREF1056_RS17905 or HMPREF1056_RS17915 or HMPREF1056_RS03820) and HMPREF1056_RS20550

60. 3-oxoacyl-[acyl-carrier-protein] reductase (n-C18:0), EC 1.1.1.100
   3-Oxooctadecanoyl-[acyl-carrier protein] + H+ + NADPH ⇌ (R)-3-Hydroxyoctadecanoyl-[acyl-carrier protein] + NADP+  (cytosol)
   Genes: HMPREF1056_RS00180 or HMPREF1056_RS14550 or HMPREF1056_RS17910 or HMPREF1056_RS07820 or HMPREF1056_RS15060 or HMPREF1056_RS14545

61. enoyl-[acyl-carrier-protein] reductase (NADH) (n-C18:0), EC 1.3.1.9
   H+ + NADH + trans-octadec-2-enoyl-[acyl-carrier protein] → NAD+ + Octadecanoyl-ACP (n-C18:0ACP)  (cytosol)
   Genes: HMPREF1056_RS17235

62. 4-methyl-trans-pent-2-enoyl-ACPNAD+ oxidoreductase (A-specific), EC 1.3.1.9
   4-methyl-trans-pent-2-enoyl-ACP + H+ + NADH → 4-methyl-pentanoyl-ACP + NAD+  (cytosol)
   Genes: HMPREF1056_RS17235

63. 4-methyl-pentanoyl-ACPmalonyl-[acyl-carrier-protein] C-acyltransferase (decarboxylating), EC 2.3.1.41
   4-methyl-pentanoyl-ACP + H+ + Malonyl-[acyl-carrier protein] → 6-methyl-3-oxo-heptanoyl-ACP + acyl carrier protein + CO2  (cytosol)
   Genes: (HMPREF1056_RS00895 or HMPREF1056_RS17905 or HMPREF1056_RS17915 or HMPREF1056_RS03820) and HMPREF1056_RS20550

64. 6-methyl-3-oxo-heptanoyl-ACPNADP+ oxidoreductase, EC 1.1.1.100
   6-methyl-3-oxo-heptanoyl-ACP + H+ + NADPH ⇌ 6-methyl-3-hydroxy-heptanoyl-ACP + NADP+  (cytosol)
   Genes: HMPREF1056_RS07820 or HMPREF1056_RS14550 or HMPREF1056_RS17910 or HMPREF1056_RS00180 or HMPREF1056_RS14545 or HMPREF1056_RS15060

65. 6-methyl-trans-hept-2-enoyl-ACPNAD+ oxidoreductase (A-specific), EC 1.3.1.9
   6-methyl-trans-hept-2-enoyl-ACP + H+ + NADH → 6-methyl-heptanoyl-ACP + NAD+  (cytosol)
   Genes: HMPREF1056_RS17235

66. 6-methyl-heptanoyl-ACPmalonyl-[acyl-carrier-protein] C-acyltransferase (decarboxylating), EC 2.3.1.41
   6-methyl-heptanoyl-ACP + H+ + Malonyl-[acyl-carrier protein] → 8-methyl-3-oxo-nonanoyl-ACP + acyl carrier protein + CO2  (cytosol)
   Genes: HMPREF1056_RS20550 and (HMPREF1056_RS17915 or HMPREF1056_RS03820 or HMPREF1056_RS00895 or HMPREF1056_RS17905)

67. 8-methyl-3-oxo-nonanoyl-ACPNADP+ oxidoreductase, EC 1.1.1.100
   8-methyl-3-oxo-nonanoyl-ACP + H+ + NADPH ⇌ 8-methyl-3-hydroxy-nonanoyl-ACP + NADP+  (cytosol)
   Genes: HMPREF1056_RS15060 or HMPREF1056_RS14545 or HMPREF1056_RS00180 or HMPREF1056_RS07820 or HMPREF1056_RS17910 or HMPREF1056_RS14550

68. 8-methyl-trans-non-2-enoyl-ACPNAD+ oxidoreductase (A-specific), EC 1.3.1.9
   8-methyl-trans-non-2-enoyl-ACP + H+ + NADH → 8-methyl-nonanoyl-ACP + NAD+  (cytosol)
   Genes: HMPREF1056_RS17235

69. 8-methyl-nonanoyl-ACPmalonyl-[acyl-carrier-protein] C-acyltransferase (decarboxylating), EC 2.3.1.41
   8-methyl-nonanoyl-ACP + H+ + Malonyl-[acyl-carrier protein] → 10-methyl-3-oxo-undecanoyl-ACP + acyl carrier protein + CO2  (cytosol)
   Genes: HMPREF1056_RS20550 and (HMPREF1056_RS17905 or HMPREF1056_RS00895 or HMPREF1056_RS03820 or HMPREF1056_RS17915)

70. 10-methyl-3-oxo-undecanoyl-ACPNADP+ oxidoreductase, EC 1.1.1.100
   10-methyl-3-oxo-undecanoyl-ACP + H+ + NADPH ⇌ 10-methyl-3-hydroxy-undecanoyl-ACP + NADP+  (cytosol)
   Genes: HMPREF1056_RS00180 or HMPREF1056_RS07820 or HMPREF1056_RS14550 or HMPREF1056_RS17910 or HMPREF1056_RS15060 or HMPREF1056_RS14545

71. Fatty-Acid- Coenzyme A Ligase (Tetradecanoate), EC 6.2.1.3
   ATP + CoA + tetradecanoate (n-C14:0) → AMP + Diphosphate + Tetradecanoyl-CoA (n-C14:0CoA)  (cytosol)
   Genes: HMPREF1056_RS02150 or HMPREF1056_RS06025 or WP_005786798.1 or HMPREF1056_RS15065 or WP_005784128.1 or HMPREF1056_RS13325 or HMPREF1056_RS19920 or WP_005798215.1 or HMPREF1056_RS11220 or WP_005794233.1

72. C160 Fatty Acid Activation, EC 6.2.1.3
   ATP + CoA + Hexadecanoate (n-C16:0) → AMP + Palmitoyl-CoA (n-C16:0CoA) + Diphosphate  (cytosol)
   Genes: HMPREF1056_RS13325 or HMPREF1056_RS19920 or WP_005798215.1 or WP_005794233.1 or HMPREF1056_RS11220 or HMPREF1056_RS02150 or HMPREF1056_RS06025 or WP_005786798.1 or WP_005784128.1 or HMPREF1056_RS15065

73. Fatty-Acid- Coenzyme A Ligase (Hexadecenoate)
   ATP + CoA + Hexadecenoate (n-C16:1) ⇌ AMP + Hexadecenoyl-CoA (n-C16:1CoA) + Diphosphate  (cytosol)
   Genes: HMPREF1056_RS02150 or WP_005784128.1 or HMPREF1056_RS15065 or HMPREF1056_RS06025 or WP_005786798.1 or WP_005798215.1 or HMPREF1056_RS19920 or HMPREF1056_RS13325 or WP_005794233.1 or HMPREF1056_RS11220

74. C180 Fatty Acid Activation, EC 6.2.1.3
   ATP + CoA + octadecanoate (n-C18:0) → AMP + Diphosphate + Stearoyl-CoA (n-C18:0CoA)  (cytosol)
   Genes: HMPREF1056_RS06025 or WP_005786798.1 or WP_005784128.1 or HMPREF1056_RS15065 or HMPREF1056_RS02150 or WP_005794233.1 or HMPREF1056_RS11220 or HMPREF1056_RS13325 or HMPREF1056_RS19920 or WP_005798215.1

75. C181 Fatty Acid Activation, EC 6.2.1.3
   ATP + CoA + octadecenoate (n-C18:1) → AMP + Octadecenoyl-CoA (n-C18:1CoA) + Diphosphate  (cytosol)
   Genes: HMPREF1056_RS02150 or WP_005786798.1 or HMPREF1056_RS06025 or WP_005784128.1 or HMPREF1056_RS15065 or HMPREF1056_RS19920 or HMPREF1056_RS13325 or WP_005798215.1 or WP_005794233.1 or HMPREF1056_RS11220

76. fatty-acid--CoA ligase (ANTEISO15), EC 6.2.1.3
   ATP + CoA + Fatty acid (Anteiso-C15:0) ⇌ fa4coa,Anteiso-C15:0 CoA Anteisopentadecanoyl-CoA + AMP + Diphosphate  (cytosol)
   Genes: HMPREF1056_RS15065 or WP_005784128.1 or HMPREF1056_RS06025 or WP_005786798.1 or HMPREF1056_RS02150 or HMPREF1056_RS11220 or WP_005794233.1 or WP_005798215.1 or HMPREF1056_RS19920 or HMPREF1056_RS13325

77. fatty-acid--CoA ligase (ANTEISO17), EC 6.2.1.3
   ATP + CoA + Fatty acid (Anteiso-C17:0) ⇌ fa12coa,Anteiso-C17:0 CoA Anteisoheptadecanoyl-CoA + AMP + Diphosphate  (cytosol)
   Genes: HMPREF1056_RS06025 or WP_005786798.1 or HMPREF1056_RS15065 or WP_005784128.1 or HMPREF1056_RS02150 or HMPREF1056_RS11220 or WP_005794233.1 or HMPREF1056_RS13325 or HMPREF1056_RS19920 or WP_005798215.1

78. fatty-acid--CoA ligase (ISO14), EC 6.2.1.3
   ATP + CoA + Fatty acid (Iso-C14:0) ⇌ AMP + fa1coa,Iso-C14:0 CoA Isotetradecanoyl-CoA + Diphosphate  (cytosol)
   Genes: WP_005794233.1 or HMPREF1056_RS11220 or HMPREF1056_RS13325 or HMPREF1056_RS19920 or WP_005798215.1 or WP_005786798.1 or HMPREF1056_RS06025 or WP_005784128.1 or HMPREF1056_RS15065 or HMPREF1056_RS02150

79. fatty-acid--CoA ligase (ISO15), EC 6.2.1.3
   ATP + CoA + Fatty acid (Iso-C15:0) ⇌ AMP + fa3coa,Iso-C15:0 CoA Isopentadecanoyl-CoA + Diphosphate  (cytosol)
   Genes: HMPREF1056_RS11220 or WP_005794233.1 or HMPREF1056_RS19920 or HMPREF1056_RS13325 or WP_005798215.1 or HMPREF1056_RS06025 or WP_005786798.1 or HMPREF1056_RS15065 or WP_005784128.1 or HMPREF1056_RS02150

80. fatty-acid--CoA ligase (ISO16), EC 6.2.1.3
   ATP + CoA + Fatty acid (iso-C16:0) ⇌ AMP + fa6coa,Iso-C16:0 CoA Isohexadecanoyl-CoA + Diphosphate  (cytosol)
   Genes: WP_005786798.1 or HMPREF1056_RS06025 or WP_005784128.1 or HMPREF1056_RS15065 or HMPREF1056_RS02150 or WP_005794233.1 or HMPREF1056_RS11220 or HMPREF1056_RS13325 or HMPREF1056_RS19920 or WP_005798215.1

81. fatty-acid--CoA ligase (ISO17), EC 6.2.1.3
   ATP + CoA + Fatty acid (Iso-C17:0) ⇌ AMP + fa11coa, Iso-C17:0 CoA Isoheptadecanoyl-CoA + Diphosphate  (cytosol)
   Genes: HMPREF1056_RS19920 or HMPREF1056_RS13325 or WP_005798215.1 or HMPREF1056_RS11220 or WP_005794233.1 or HMPREF1056_RS02150 or HMPREF1056_RS06025 or WP_005786798.1 or HMPREF1056_RS15065 or WP_005784128.1

82. beta-ketoacyl-ACP synthase, EC 2.3.1.41
   Acetyl-ACP + H+ + Malonyl-[acyl-carrier protein] → acyl carrier protein + Acetoacetyl-ACP + CO2  (cytosol)
   Genes: ((HMPREF1056_RS03820 or HMPREF1056_RS17915 or HMPREF1056_RS17905 or HMPREF1056_RS00895) and HMPREF1056_RS20550) or HMPREF1056_RS02755

83. 3-oxoacyl-[acyl-carrier-protein] reductase (n-C4:0), EC 1.1.1.100
   Acetoacetyl-ACP + H+ + NADPH ⇌ (3R)-3-Hydroxyacyl-[acyl-carrier protein] + NADP+  (cytosol)
   Genes: HMPREF1056_RS00180 or HMPREF1056_RS17910 or HMPREF1056_RS14550 or HMPREF1056_RS07820 or HMPREF1056_RS15060 or HMPREF1056_RS14545

84. 3-hydroxyacyl-[acyl-carrier-protein] dehydratase (n-C4:0), EC 4.2.1.59
   (3R)-3-Hydroxyacyl-[acyl-carrier protein] → But-2-enoyl-[acyl-carrier protein] + H2O  (cytosol)

85. enoyl-[acyl-carrier-protein] reductase (NADH) (n-C4:0), EC 1.3.1.9
   But-2-enoyl-[acyl-carrier protein] + H+ + NADH → Butyryl-ACP (n-C4:0ACP) + NAD+  (cytosol)
   Genes: HMPREF1056_RS17235

86. 3-oxoacyl-[acyl-carrier-protein] synthase (n-C6:0), EC 2.3.1.41
   Butyryl-ACP (n-C4:0ACP) + H+ + Malonyl-[acyl-carrier protein] → 3-Oxohexanoyl-[acyl-carrier protein] + acyl carrier protein + CO2  (cytosol)
   Genes: ((HMPREF1056_RS17915 or HMPREF1056_RS03820 or HMPREF1056_RS00895 or HMPREF1056_RS17905) and HMPREF1056_RS20550) or HMPREF1056_RS02755

87. 3-oxoacyl-[acyl-carrier-protein] reductase (n-C6:0), EC 1.1.1.100
   3-Oxohexanoyl-[acyl-carrier protein] + H+ + NADPH ⇌ (R)-3-Hydroxyhexanoyl-[acyl-carrier protein] + NADP+  (cytosol)
   Genes: HMPREF1056_RS15060 or HMPREF1056_RS14545 or HMPREF1056_RS00180 or HMPREF1056_RS14550 or HMPREF1056_RS17910 or HMPREF1056_RS07820

88. 3-hydroxyacyl-[acyl-carrier-protein] dehydratase (n-C6:0), EC 4.2.1.59
   (R)-3-Hydroxyhexanoyl-[acyl-carrier protein] → H2O + trans-Hex-2-enoyl-[acyl-carrier protein]  (cytosol)

89. enoyl-[acyl-carrier-protein] reductase (NADH) (n-C6:0), EC 1.3.1.9
   H+ + NADH + trans-Hex-2-enoyl-[acyl-carrier protein] → Hexanoyl-ACP (n-C6:0ACP) + NAD+  (cytosol)
   Genes: HMPREF1056_RS17235

90. 3-oxoacyl-[acyl-carrier-protein] synthase (n-C8:0), EC 2.3.1.41
   H+ + Hexanoyl-ACP (n-C6:0ACP) + Malonyl-[acyl-carrier protein] → 3-Oxooctanoyl-[acyl-carrier protein] + acyl carrier protein + CO2  (cytosol)
   Genes: (HMPREF1056_RS20550 and (HMPREF1056_RS03820 or HMPREF1056_RS17915 or HMPREF1056_RS17905 or HMPREF1056_RS00895)) or HMPREF1056_RS02755

91. 3-oxoacyl-[acyl-carrier-protein] reductase (n-C8:0), EC 1.1.1.100
   3-Oxooctanoyl-[acyl-carrier protein] + H+ + NADPH ⇌ (R)-3-Hydroxyoctanoyl-[acyl-carrier protein] + NADP+  (cytosol)
   Genes: HMPREF1056_RS15060 or HMPREF1056_RS14545 or HMPREF1056_RS00180 or HMPREF1056_RS07820 or HMPREF1056_RS17910 or HMPREF1056_RS14550

92. 3-hydroxyacyl-[acyl-carrier-protein] dehydratase (n-C8:0), EC 4.2.1.59
   (R)-3-Hydroxyoctanoyl-[acyl-carrier protein] → H2O + trans-Oct-2-enoyl-[acyl-carrier protein]  (cytosol)

93. enoyl-[acyl-carrier-protein] reductase (NADH) (n-C8:0), EC 1.3.1.9
   H+ + NADH + trans-Oct-2-enoyl-[acyl-carrier protein] → NAD+ + Octanoyl-ACP (n-C8:0ACP)  (cytosol)
   Genes: HMPREF1056_RS17235

94. 3-oxoacyl-[acyl-carrier-protein] synthase (n-C10:0), EC 2.3.1.41
   H+ + Malonyl-[acyl-carrier protein] + Octanoyl-ACP (n-C8:0ACP) → 3-Oxodecanoyl-[acyl-carrier protein] + acyl carrier protein + CO2  (cytosol)
   Genes: ((HMPREF1056_RS17915 or HMPREF1056_RS03820 or HMPREF1056_RS00895 or HMPREF1056_RS17905) and HMPREF1056_RS20550) or HMPREF1056_RS02755

95. 3-oxoacyl-[acyl-carrier-protein] reductase (n-C10:0), EC 1.1.1.100
   3-Oxodecanoyl-[acyl-carrier protein] + H+ + NADPH ⇌ (R)-3-Hydroxydecanoyl-[acyl-carrier protein] + NADP+  (cytosol)
   Genes: HMPREF1056_RS00180 or HMPREF1056_RS07820 or HMPREF1056_RS14550 or HMPREF1056_RS17910 or HMPREF1056_RS15060 or HMPREF1056_RS14545

96. 3-hydroxyacyl-[acyl-carrier-protein] dehydratase (n-C10:0), EC 4.2.1.59
   (R)-3-Hydroxydecanoyl-[acyl-carrier protein] → H2O + trans-Dec-2-enoyl-[acyl-carrier protein]  (cytosol)

97. enoyl-[acyl-carrier-protein] reductase (NADH) (n-C10:0), EC 1.3.1.9
   H+ + NADH + trans-Dec-2-enoyl-[acyl-carrier protein] → Decanoyl-ACP (n-C10:0ACP) + NAD+  (cytosol)
   Genes: HMPREF1056_RS17235

98. 3-oxoacyl-[acyl-carrier-protein] synthase (n-C12:0), EC 2.3.1.41
   Decanoyl-ACP (n-C10:0ACP) + H+ + Malonyl-[acyl-carrier protein] → 3-Oxododecanoyl-[acyl-carrier protein] + acyl carrier protein + CO2  (cytosol)
   Genes: ((HMPREF1056_RS17905 or HMPREF1056_RS00895 or HMPREF1056_RS03820 or HMPREF1056_RS17915) and HMPREF1056_RS20550) or HMPREF1056_RS02755

99. 3-oxoacyl-[acyl-carrier-protein] reductase (n-C12:0), EC 1.1.1.100
   3-Oxododecanoyl-[acyl-carrier protein] + H+ + NADPH ⇌ (R)-3-Hydroxydodecanoyl-[acyl-carrier protein] + NADP+  (cytosol)
   Genes: HMPREF1056_RS00180 or HMPREF1056_RS14550 or HMPREF1056_RS17910 or HMPREF1056_RS07820 or HMPREF1056_RS15060 or HMPREF1056_RS14545

100. 3-hydroxyacyl-[acyl-carrier-protein] dehydratase (n-C12:0), EC 4.2.1.59
   (R)-3-Hydroxydodecanoyl-[acyl-carrier protein] → H2O + trans-Dodec-2-enoyl-[acyl-carrier protein]  (cytosol)

101. enoyl-[acyl-carrier-protein] reductase (NADH) (n-C12:0), EC 1.3.1.9
   H+ + NADH + trans-Dodec-2-enoyl-[acyl-carrier protein] → Dodecanoyl-ACP (n-C12:0ACP) + NAD+  (cytosol)
   Genes: HMPREF1056_RS17235

102. 3-oxoacyl-[acyl-carrier-protein] synthase (n-C14:0), EC 2.3.1.41
   Dodecanoyl-ACP (n-C12:0ACP) + H+ + Malonyl-[acyl-carrier protein] → 3-Oxotetradecanoyl-[acyl-carrier protein] + acyl carrier protein + CO2  (cytosol)
   Genes: (HMPREF1056_RS20550 and (HMPREF1056_RS17915 or HMPREF1056_RS03820 or HMPREF1056_RS00895 or HMPREF1056_RS17905)) or HMPREF1056_RS02755

103. 3-oxoacyl-[acyl-carrier-protein] reductase (n-C14:0), EC 1.1.1.100
   3-Oxotetradecanoyl-[acyl-carrier protein] + H+ + NADPH ⇌ (R)-3-Hydroxytetradecanoyl-[acyl-carrier protein] + NADP+  (cytosol)
   Genes: HMPREF1056_RS07820 or HMPREF1056_RS17910 or HMPREF1056_RS14550 or HMPREF1056_RS00180 or HMPREF1056_RS14545 or HMPREF1056_RS15060

104. 3-hydroxyacyl-[acyl-carrier-protein] dehydratase (n-C14:0), EC 4.2.1.59
   (R)-3-Hydroxytetradecanoyl-[acyl-carrier protein] → H2O + trans-Tetradec-2-enoyl-[acyl-carrier protein]  (cytosol)

105. enoyl-[acyl-carrier-protein] reductase (NADH) (n-C14:0), EC 1.3.1.9
   H+ + NADH + trans-Tetradec-2-enoyl-[acyl-carrier protein] → Myristoyl-ACP (n-C14:0ACP) + NAD+  (cytosol)
   Genes: HMPREF1056_RS17235

106. 3-oxoacyl-[acyl-carrier-protein] synthase (n-C16:0), EC 2.3.1.41
   H+ + Malonyl-[acyl-carrier protein] + Myristoyl-ACP (n-C14:0ACP) → 3-Oxohexadecanoyl-[acyl-carrier protein] + acyl carrier protein + CO2  (cytosol)
   Genes: (HMPREF1056_RS20550 and (HMPREF1056_RS17915 or HMPREF1056_RS03820 or HMPREF1056_RS00895 or HMPREF1056_RS17905)) or HMPREF1056_RS02755

107. 3-oxoacyl-[acyl-carrier-protein] reductase (n-C16:0), EC 1.1.1.100
   3-Oxohexadecanoyl-[acyl-carrier protein] + H+ + NADPH ⇌ R-3-hydroxypalmitoyl-[acyl-carrier protein] + NADP+  (cytosol)
   Genes: HMPREF1056_RS07820 or HMPREF1056_RS17910 or HMPREF1056_RS14550 or HMPREF1056_RS00180 or HMPREF1056_RS14545 or HMPREF1056_RS15060

108. Palmitoyl Coenzyme A Hydrolase
   arachidyl coenzyme A + H2O ⇌ arachidate + CoA + H+  (cytosol)
   Genes: HMPREF1056_RS05585

Subsystem: Fatty acid synthesis